One subsystem of ecYeastGEM_Std (SysBioChalmers/workshops), a genome-scale metabolic model of Saccharomyces cerevisiae S288C: 52 reactions and 30 genes.

1. catalase (No1)
   2 hydrogen peroxide + 3.268e-10 prot_P06115 -> 2 H2O + oxygen  (cytoplasm)
   Genes: CTT1 [YGR088W]

2. catalase (No1)
   2 hydrogen peroxide [peroxisome] + 3.268e-10 prot_P15202 [cytoplasm] -> 2 H2O [peroxisome] + oxygen [peroxisome]
   Genes: CTA1 [YDR256C]

3. glutamine synthetase (No1)
   ammonium + ATP + L-glutamate + 5.2709e-06 prot_P32288 -> ADP + H+ + L-glutamine + phosphate  (cytoplasm)
   Genes: GLN1 [YPR035W]

4. malate synthase (No1)
   acetyl-CoA [peroxisome] + glyoxylate [peroxisome] + H2O [peroxisome] + 1.4468e-05 prot_P30952 [cytoplasm] -> (S)-malate [peroxisome] + coenzyme A [peroxisome] + H+ [peroxisome]
   Genes: MLS1 [YNL117W]

5. malate dehydrogenase, peroxisomal (No1)
   (S)-malate [peroxisome] + NAD [peroxisome] + 1.5432e-05 prot_P32419 [cytoplasm] -> H+ [peroxisome] + NADH [peroxisome] + oxaloacetate [peroxisome]
   Genes: MDH3 [YDL078C]

6. citrate synthase, peroxisomal (No1)
   acetyl-CoA [peroxisome] + H2O [peroxisome] + oxaloacetate [peroxisome] + 2.4802e-05 prot_P08679 [cytoplasm] -> citrate [peroxisome] + coenzyme A [peroxisome] + H+ [peroxisome]
   Genes: CIT2 [YCR005C]

7. malate dehydrogenase, peroxisomal (reversible) (No1)
   H+ [peroxisome] + NADH [peroxisome] + oxaloacetate [peroxisome] + 3.2413e-08 prot_P32419 [cytoplasm] -> (S)-malate [peroxisome] + NAD [peroxisome]
   Genes: MDH3 [YDL078C]

8. methylisocitrate lyase (No1)
   (2S,3R)-3-hydroxybutane-1,2,3-tricarboxylic acid [mitochondrion] + 2.1044e-05 prot_Q12031 [cytoplasm] -> pyruvate [mitochondrion] + succinate [mitochondrion]
   Genes: ICL2 [YPR006C]

9. pyruvate dehydrogenase (No1)
   coenzyme A [mitochondrion] + NAD [mitochondrion] + pyruvate [mitochondrion] + 3.9739e-06 prot_P09624 [cytoplasm] + 3.9739e-06 prot_P12695 [cytoplasm] + 3.9739e-06 prot_P16387 [cytoplasm] + 3.9739e-06 prot_P16451 [cytoplasm] + 3.9739e-06 prot_P32473 [cytoplasm] -> acetyl-CoA [mitochondrion] + carbon dioxide [mitochondrion] + NADH [mitochondrion]
   Genes: PDB1 [YBR221C] and PDA1 [YER178W] and LPD1 [YFL018C] and PDX1 [YGR193C] and LAT1 [YNL071W]

10. acetyl-CoA C-acetyltransferase (No1)
   2 acetyl-CoA [mitochondrion] + 3.0864e-07 prot_P41338 [cytoplasm] -> acetoacetyl-CoA [mitochondrion] + coenzyme A [mitochondrion]
   Genes: ERG10 [YPL028W]

11. acetyl-CoA C-acetyltransferase (reversible) (No1)
   acetoacetyl-CoA [mitochondrion] + coenzyme A [mitochondrion] + 5.5556e-11 prot_P41338 [cytoplasm] -> 2 acetyl-CoA [mitochondrion]
   Genes: ERG10 [YPL028W]

12. citrate synthase (arm)
   acetyl-CoA + H2O + oxaloacetate -> pmet_r_0300  (mitochondrion)
   Genes: CIT1 [YNR001C] or CIT3 [YPR001W]

13. citrate synthase (No1)
   pmet_r_0300 [mitochondrion] + 1.9659e-06 prot_P00890 [cytoplasm] -> citrate [mitochondrion] + coenzyme A [mitochondrion] + H+ [mitochondrion]
   Genes: CIT1 [YNR001C]

14. citrate to cis-aconitate(3-) (No1)
   citrate [mitochondrion] + 1.9384e-06 prot_P19414 [cytoplasm] -> cis-aconitate [mitochondrion] + H2O [mitochondrion]
   Genes: ACO1 [YLR304C]

15. cis-aconitate(3-) to isocitrate (No1)
   cis-aconitate [mitochondrion] + H2O [mitochondrion] + 1.9384e-06 prot_P19414 [cytoplasm] -> isocitrate [mitochondrion]
   Genes: ACO1 [YLR304C]

16. cis-aconitate(3-) to isocitrate (reversible) (No1)
   isocitrate [mitochondrion] + 1.9384e-06 prot_P19414 [cytoplasm] -> cis-aconitate [mitochondrion] + H2O [mitochondrion]
   Genes: ACO1 [YLR304C]

17. citrate to cis-aconitate(3-) (reversible) (No1)
   cis-aconitate [mitochondrion] + H2O [mitochondrion] + 1.9384e-06 prot_P19414 [cytoplasm] -> citrate [mitochondrion]
   Genes: ACO1 [YLR304C]

18. citrate synthase (No2)
   1.9659e-06 prot_P43635 [cytoplasm] + pmet_r_0300 [mitochondrion] -> citrate [mitochondrion] + coenzyme A [mitochondrion] + H+ [mitochondrion]
   Genes: CIT3 [YPR001W]

19. N-formyl-L-kynurenine amidohydrolase (No1)
   H2O + N-formyl-L-kynurenine + 1.7253e-06 prot_Q04066 -> formate + H+ + L-kynurenine  (cytoplasm)
   Genes: BNA7 [YDR428C]

20. formate dehydrogenase (No1)
   formate + NAD + 8.9606e-06 prot_Q08911 -> carbon dioxide + NADH  (cytoplasm)
   Genes: FDH1 [YOR388C]

21. tetrahydrofolate aminomethyltransferase (No1)
   5,10-methenyl-THF [mitochondrion] + H2O [mitochondrion] + 1.6898e-07 prot_P09624 [cytoplasm] + 1.6898e-07 prot_P39726 [cytoplasm] + 1.6898e-07 prot_P48015 [cytoplasm] + 1.6898e-07 prot_P49095 [cytoplasm] -> 5-formyltetrahydrofolic acid [mitochondrion] + H+ [mitochondrion]
   Genes: GCV3 [YAL044C] and GCV1 [YDR019C] and LPD1 [YFL018C] and GCV2 [YMR189W]

22. 2-methylcitrate synthase (No1)
   H2O [mitochondrion] + oxaloacetate [mitochondrion] + propionyl-CoA [mitochondrion] + 1.9659e-06 prot_P43635 [cytoplasm] -> 2-methylcitrate [mitochondrion] + coenzyme A [mitochondrion] + H+ [mitochondrion]
   Genes: CIT3 [YPR001W]

23. acetyl-CoA C-acetyltransferase (No1)
   2 acetyl-CoA + 3.0864e-07 prot_P41338 -> acetoacetyl-CoA + coenzyme A  (cytoplasm)
   Genes: ERG10 [YPL028W]

24. acetyl-CoA C-acetyltransferase (reversible) (No1)
   acetoacetyl-CoA + coenzyme A + 5.5556e-11 prot_P41338 -> 2 acetyl-CoA  (cytoplasm)
   Genes: ERG10 [YPL028W]

25. malate synthase (arm)
   acetyl-CoA + glyoxylate + H2O -> pmet_r_0716  (cytoplasm)
   Genes: DAL7 [YIR031C] or MLS1 [YNL117W]

26. malate synthase (No1)
   pmet_r_0716 + 1.4468e-05 prot_P21826 -> (S)-malate + coenzyme A + H+  (cytoplasm)
   Genes: DAL7 [YIR031C]

27. malate dehydrogenase, cytoplasmic (No1)
   (S)-malate + NAD + 1.5432e-05 prot_P22133 -> H+ + NADH + oxaloacetate  (cytoplasm)
   Genes: MDH2 [YOL126C]

28. malate dehydrogenase, cytoplasmic (reversible) (No1)
   H+ + NADH + oxaloacetate + 3.2413e-08 prot_P22133 -> (S)-malate + NAD  (cytoplasm)
   Genes: MDH2 [YOL126C]

29. malate synthase (No2)
   pmet_r_0716 + 1.4468e-05 prot_P30952 -> (S)-malate + coenzyme A + H+  (cytoplasm)
   Genes: MLS1 [YNL117W]

30. alanine glyoxylate aminotransferase (No1)
   glyoxylate + L-alanine + 2.1204e-06 prot_P43567 -> L-glycine + pyruvate  (cytoplasm)
   Genes: AGX1 [YFL030W]

31. glycine hydroxymethyltransferase (reversible) (No1)
   5,10-methylenetetrahydrofolate + H2O + L-glycine + 1.7581e-05 prot_P37291 -> L-serine + THF  (cytoplasm)
   Genes: SHM2 [YLR058C]

32. glycine hydroxymethyltransferase (No1)
   L-serine + THF + 1.8519e-05 prot_P37291 -> 5,10-methylenetetrahydrofolate + H2O + L-glycine  (cytoplasm)
   Genes: SHM2 [YLR058C]

33. citrate to cis-aconitate(3-), cytoplasmic (No1)
   citrate + 1.9384e-06 prot_P19414 -> cis-aconitate + H2O  (cytoplasm)
   Genes: ACO1 [YLR304C]

34. cis-aconitate(3-) to isocitrate (No1)
   cis-aconitate + H2O + 1.9384e-06 prot_P19414 -> isocitrate  (cytoplasm)
   Genes: ACO1 [YLR304C]

35. isocitrate lyase (No1)
   isocitrate + 2.1044e-05 prot_P28240 -> glyoxylate + succinate  (cytoplasm)
   Genes: ICL1 [YER065C]

36. cis-aconitate(3-) to isocitrate (reversible) (No1)
   isocitrate + 1.9384e-06 prot_P19414 -> cis-aconitate + H2O  (cytoplasm)
   Genes: ACO1 [YLR304C]

37. citrate to cis-aconitate(3-), cytoplasmic (reversible) (No1)
   cis-aconitate + H2O + 1.9384e-06 prot_P19414 -> citrate  (cytoplasm)
   Genes: ACO1 [YLR304C]

38. glycine cleavage system (No1)
   L-glycine [mitochondrion] + NAD [mitochondrion] + THF [mitochondrion] + 1.6898e-07 prot_P09624 [cytoplasm] + 1.6898e-07 prot_P39726 [cytoplasm] + 1.6898e-07 prot_P48015 [cytoplasm] + 1.6898e-07 prot_P49095 [cytoplasm] -> 5,10-methylenetetrahydrofolate [mitochondrion] + ammonium [mitochondrion] + carbon dioxide [mitochondrion] + NADH [mitochondrion]
   Genes: GCV3 [YAL044C] and GCV1 [YDR019C] and LPD1 [YFL018C] and GCV2 [YMR189W]

39. glycine hydroxymethyltransferase (reversible) (No1)
   5,10-methylenetetrahydrofolate [mitochondrion] + H2O [mitochondrion] + L-glycine [mitochondrion] + 1.7581e-05 prot_P37292 [cytoplasm] -> L-serine [mitochondrion] + THF [mitochondrion]
   Genes: SHM1 [YBR263W]

40. glycine hydroxymethyltransferase (No1)
   L-serine [mitochondrion] + THF [mitochondrion] + 1.8519e-05 prot_P37292 [cytoplasm] -> 5,10-methylenetetrahydrofolate [mitochondrion] + H2O [mitochondrion] + L-glycine [mitochondrion]
   Genes: SHM1 [YBR263W]

41. glycine-cleavage complex (lipoamide) (No1)
   H+ [mitochondrion] + L-glycine [mitochondrion] + lipoamide [mitochondrion] + 4.2801e-07 prot_P09624 [cytoplasm] + 4.2801e-07 prot_P39726 [cytoplasm] + 4.2801e-07 prot_P48015 [cytoplasm] + 4.2801e-07 prot_P49095 [cytoplasm] -> carbon dioxide [mitochondrion] + S(8)-aminomethyldihydrolipoamide [mitochondrion]
   Genes: GCV3 [YAL044C] and GCV1 [YDR019C] and LPD1 [YFL018C] and GCV2 [YMR189W]

42. glycine-cleavage system (lipoamide) (No1)
   S(8)-aminomethyldihydrolipoamide [mitochondrion] + THF [mitochondrion] + 1.6898e-07 prot_P09624 [cytoplasm] + 1.6898e-07 prot_P39726 [cytoplasm] + 1.6898e-07 prot_P48015 [cytoplasm] + 1.6898e-07 prot_P49095 [cytoplasm] -> 5,10-methylenetetrahydrofolate [mitochondrion] + ammonium [mitochondrion] + dihydrolipoamide [mitochondrion]
   Genes: GCV3 [YAL044C] and GCV1 [YDR019C] and LPD1 [YFL018C] and GCV2 [YMR189W]

43. glycine-cleavage complex (lipoamide) (arm)
   dihydrolipoamide + NAD -> pmet_r_0505  (mitochondrion)
   Genes: (GCV3 [YAL044C] and GCV1 [YDR019C] and LPD1 [YFL018C] and GCV2 [YMR189W]) or (KGD2 [YDR148C] and LPD1 [YFL018C] and KGD1 [YIL125W])

44. glycine-cleavage complex (lipoamide) (No1)
   3.0899e-07 prot_P09624 [cytoplasm] + 3.0899e-07 prot_P39726 [cytoplasm] + 3.0899e-07 prot_P48015 [cytoplasm] + 3.0899e-07 prot_P49095 [cytoplasm] + pmet_r_0505 [mitochondrion] -> H+ [mitochondrion] + lipoamide [mitochondrion] + NADH [mitochondrion]
   Genes: GCV3 [YAL044C] and GCV1 [YDR019C] and LPD1 [YFL018C] and GCV2 [YMR189W]

45. oxoglutarate dehydrogenase (lipoamide) (No1)
   2-oxoglutarate [mitochondrion] + H+ [mitochondrion] + lipoamide [mitochondrion] + 9.992e-06 prot_P09624 [cytoplasm] + 9.992e-06 prot_P19262 [cytoplasm] + 9.992e-06 prot_P20967 [cytoplasm] -> carbon dioxide [mitochondrion] + S(8)-succinyldihydrolipoamide [mitochondrion]
   Genes: KGD2 [YDR148C] and LPD1 [YFL018C] and KGD1 [YIL125W]

46. oxoglutarate dehydrogenase (dihydrolipoamide S-succinyltransferase) (No1)
   coenzyme A [mitochondrion] + S(8)-succinyldihydrolipoamide [mitochondrion] + 9.992e-06 prot_P09624 [cytoplasm] + 9.992e-06 prot_P19262 [cytoplasm] + 9.992e-06 prot_P20967 [cytoplasm] -> dihydrolipoamide [mitochondrion] + succinyl-CoA [mitochondrion]
   Genes: KGD2 [YDR148C] and LPD1 [YFL018C] and KGD1 [YIL125W]

47. glycine-cleavage complex (lipoamide) (No2)
   9.992e-06 prot_P09624 [cytoplasm] + pmet_r_0505 [mitochondrion] + 9.992e-06 prot_P19262 [cytoplasm] + 9.992e-06 prot_P20967 [cytoplasm] -> H+ [mitochondrion] + lipoamide [mitochondrion] + NADH [mitochondrion]
   Genes: KGD2 [YDR148C] and LPD1 [YFL018C] and KGD1 [YIL125W]

48. glycine-cleavage complex (lipoylprotein) (No1)
   H+ [mitochondrion] + L-glycine [mitochondrion] + lipoylprotein [mitochondrion] + 1.6898e-07 prot_P09624 [cytoplasm] + 1.6898e-07 prot_P39726 [cytoplasm] + 1.6898e-07 prot_P48015 [cytoplasm] + 1.6898e-07 prot_P49095 [cytoplasm] -> carbon dioxide [mitochondrion] + S(8)-aminomethyldihydrolipoylprotein [mitochondrion]
   Genes: GCV3 [YAL044C] and GCV1 [YDR019C] and LPD1 [YFL018C] and GCV2 [YMR189W]

49. glycine-cleavage complex (lipoylprotein) (No1)
   S(8)-aminomethyldihydrolipoylprotein [mitochondrion] + THF [mitochondrion] + 1.6898e-07 prot_P09624 [cytoplasm] + 1.6898e-07 prot_P39726 [cytoplasm] + 1.6898e-07 prot_P48015 [cytoplasm] + 1.6898e-07 prot_P49095 [cytoplasm] -> 5,10-methylenetetrahydrofolate [mitochondrion] + ammonium [mitochondrion] + dihydrolipoylprotein [mitochondrion]
   Genes: GCV3 [YAL044C] and GCV1 [YDR019C] and LPD1 [YFL018C] and GCV2 [YMR189W]

50. glycine-cleavage complex (lipoylprotein) (No1)
   dihydrolipoylprotein [mitochondrion] + NAD [mitochondrion] + 1.6898e-07 prot_P09624 [cytoplasm] + 1.6898e-07 prot_P39726 [cytoplasm] + 1.6898e-07 prot_P48015 [cytoplasm] + 1.6898e-07 prot_P49095 [cytoplasm] -> H+ [mitochondrion] + lipoylprotein [mitochondrion] + NADH [mitochondrion]
   Genes: GCV3 [YAL044C] and GCV1 [YDR019C] and LPD1 [YFL018C] and GCV2 [YMR189W]

51. malate dehydrogenase (No1)
   (S)-malate [mitochondrion] + NAD [mitochondrion] + 1.4589e-06 prot_P17505 [cytoplasm] -> H+ [mitochondrion] + NADH [mitochondrion] + oxaloacetate [mitochondrion]
   Genes: MDH1 [YKL085W]

52. malate dehydrogenase (reversible) (No1)
   H+ [mitochondrion] + NADH [mitochondrion] + oxaloacetate [mitochondrion] + 1.4589e-06 prot_P17505 [cytoplasm] -> (S)-malate [mitochondrion] + NAD [mitochondrion]
   Genes: MDH1 [YKL085W]

Subsystem: Glyoxylate and dicarboxylate metabolism